# Cardiolipin Biosynthesis CL(a-13:0/a-17:0/i-12:0/i-15:0)[rac] (SMP0418802)

Organism: Mus musculus
Category: Metabolite Pathway / Metabolic

## Summary
Cardiolipin (CL) is an important component of the inner mitochondrial membrane where it constitutes about 20% of the total lipid composition. It is essential for the optimal function of numerous enzymes that are involved in mitochondrial energy metabolism (Wikipedia). Cardiolipin biosynthesis occurs mainly in the mitochondria, but there also exists an alternative synthesis route for CDP-diacylglycerol that takes place in the endoplasmic reticulum. This second route may supplement this pathway. All membrane-localized enzymes are coloured dark green in the image. First, dihydroxyacetone phosphate (or glycerone phosphate) from glycolysis is used by the cytosolic enzyme glycerol-3-phosphate dehydrogenase [NAD(+)] to synthesize sn-glycerol 3-phosphate. Second, the mitochondrial outer membrane enzyme glycerol-3-phosphate acyltransferase esterifies an acyl-group to the sn-1 position of sn-glycerol 3-phosphate to form 1-acyl-sn-glycerol 3-phosphate (lysophosphatidic acid or LPA). Third, the enzyme 1-acyl-sn-glycerol-3-phosphate acyltransferase converts LPA into phosphatidic acid (PA or 1,2-diacyl-sn-glycerol 3-phosphate) by esterifying an acyl-group to the sn-2 position of the glycerol backbone. PA is then transferred to the inner mitochondrial membrane to continue cardiolipin synthesis. Fourth, magnesium-dependent phosphatidate cytidylyltransferase catalyzes the conversion of PA into CDP-diacylglycerol. Fifth, CDP-diacylglycerol--glycerol-3-phosphate 3-phosphatidyltransferase synthesizes phosphatidylglycerophosphate (PGP). Sixth, phosphatidylglycerophosphatase and protein-tyrosine phosphatase dephosphorylates PGP to form phosphatidylglycerol (PG). Last, cardiolipin synthase catalyzes the synthesis of cardiolipin by transferring a phosphatidyl group from a second CDP-diacylglycerol to PG. It requires a divalent metal cation cofactor.

## Proteins
Glycerol-3-phosphate dehydrogenase [NAD(+)], cytoplasmic (Gpd1, P13707); Glycerol-3-phosphate dehydrogenase [NAD(+)], cytoplasmic (Gpd1, Q5DTS5); 1-Acyl-sn-glycerol-3-phosphate acyltransferase epsilon (Agpat5, Q9D1E8); 1-acyl-sn-glycerol-3-phosphate acyltransferase epsilon (Agpat5, Q8CGN6); Phosphatidate cytidylyltransferase 2 (Cds2, Q99L43); Phosphatidate cytidylyltransferase 2 (Cds2, Q6NSU1); CDP-diacylglycerol--glycerol-3-phosphate 3-phosphatidyltransferase, mitochondrial (Pgs1, Q8BHF7); CDP-diacylglycerol--glycerol-3-phosphate 3-phosphatidyltransferase, mitochondrial (Pgs1, Q8R4R7); Phosphatidylglycerophosphatase and protein-tyrosine phosphatase 1 (Ptpmt1, Q66GT5); Phosphatidylglycerophosphatase and protein-tyrosine phosphatase 1 (Ptpmt1, Q9D622); Glycerol-3-phosphate acyltransferase; Cardiolipin synthase

## Genes in the diagram
Gpam, Crls1

## Metabolites
Anteisoheptadecanoyl-CoA; Anteisotridecanoyl-CoA; CDP-DG(a-13:0/a-17:0); CDP-DG(i-12:0/i-15:0); Coenzyme A; Cytidine monophosphate; Cytidine triphosphate; Dihydroxyacetone phosphate; Glycerol 3-phosphate; Hydrogen Ion; LysoPA(a-13:0/0:0); NAD; NADH; PA(a-13:0/a-17:0); PG(16:0/16:0); PGP(a-13:0/a-17:0); Phosphate; Pyrophosphate; Water

## Reactions among these elements
1. Dihydroxyacetone phosphate + NADH => Glycerol 3-phosphate + NAD; catalysed by Glycerol-3-phosphate dehydrogenase [NAD(+)], cytoplasmic (Gpd1)
2. Anteisotridecanoyl-CoA + Glycerol 3-phosphate => Coenzyme A + LysoPA(a-13:0/0:0); catalysed by Glycerol-3-phosphate acyltransferase
3. LysoPA(a-13:0/0:0) + Anteisoheptadecanoyl-CoA => PA(a-13:0/a-17:0) + Coenzyme A; catalysed by 1-Acyl-sn-glycerol-3-phosphate acyltransferase epsilon
4. Cytidine triphosphate + PA(a-13:0/a-17:0) => Pyrophosphate + CDP-DG(a-13:0/a-17:0); catalysed by Phosphatidate cytidylyltransferase 2
5. CDP-DG(a-13:0/a-17:0) + Glycerol 3-phosphate => PGP(a-13:0/a-17:0) + Cytidine monophosphate; catalysed by CDP-diacylglycerol--glycerol-3-phosphate 3-phosphatidyltransferase, mitochondrial

## References
PMID 3027100, PMID 3755721, PMID 3015943, PMID 1721057, PMID 16682971, PMID 16141072